Transport in an organism or community that the file does not name
Subsystem of MYb535 (Mvgnu/glyclact), a genome-scale metabolic model of an organism or community that the file does not name. It holds 135 reactions and 159 genes.
The model file names no subsystems; reactions are grouped by the subsystem or pathway that their identifiers have in BiGG, VMH, KEGG or MetaCyc, so a group may be only a fragment of its pathway.

1. MNXR68734
   4-Hydroxy-benzyl alcohol [extracellular space] <=> 4-Hydroxy-benzyl alcohol [cytosol]

2. 4-hydroxy-L-threonine transport
   4-Hydroxy-L-threonine [extracellular space] <=> 4-Hydroxy-L-threonine [periplasm]
   Genes: OHGILKNJ_00818 or OHGILKNJ_02304 or OHGILKNJ_02927 or OHGILKNJ_03395

3. N-Acetyl-D-glucosamine transport via PEP:Pyr PTS
   N-Acetyl-D-glucosamine [extracellular space] + Phosphoenolpyruvate [cytosol] => N-Acetyl-D-glucosamine 6-phosphate [cytosol] + Pyruvate [cytosol]
   Genes: OHGILKNJ_01225 or OHGILKNJ_03632 or (OHGILKNJ_01225 and OHGILKNJ_01889) or (OHGILKNJ_01225 and OHGILKNJ_04047)

4. Galactose transport via PTS
   D-Galactose [extracellular space] + Phosphoenolpyruvate [cytosol] <=> D-Galactose 6-phosphate [cytosol] + Pyruvate [cytosol]
   Genes: OHGILKNJ_01225 and OHGILKNJ_03227

5. Lactose transport via PEP:Pyr PTS
   Lactose [extracellular space] + Phosphoenolpyruvate [cytosol] <=> Lactose-6-phosphate [cytosol] + Pyruvate [cytosol]
   Genes: OHGILKNJ_03227

6. L-alanine transport via ABC system
   L-Alanine [extracellular space] + ATP [cytosol] + H2O [cytosol] => ADP [cytosol] + L-Alanine [cytosol] + H+ [cytosol] + Phosphate [cytosol]
   Genes: OHGILKNJ_02279 or OHGILKNJ_02543 or OHGILKNJ_04494 or (OHGILKNJ_03206 and OHGILKNJ_03207 and OHGILKNJ_03209)

7. D-Allose transport (transport mechanism unknown - evidence from biolog data)
   D-Allose [extracellular space] <=> D-Allose [cytosol]

8. Arbutin transport via PEPPyr PTS
   Arbutin [extracellular space] + Phosphoenolpyruvate [cytosol] => Arbutin 6-phosphate [cytosol] + Pyruvate [cytosol]
   Genes: OHGILKNJ_01225 or (OHGILKNJ_01225 and OHGILKNJ_01889 and OHGILKNJ_04274)

9. L-arabinose transport via proton symport
   L-Arabinose [extracellular space] + H+ [extracellular space] => L-Arabinose [cytosol] + H+ [cytosol]
   Genes: OHGILKNJ_01572 or OHGILKNJ_03605 or OHGILKNJ_04557

10. L-ascorbate transport via PEP:Pyr PTS
   L-Ascorbate [extracellular space] + Phosphoenolpyruvate [cytosol] => L-ascorbate-6-phosphate [cytosol] + Pyruvate [cytosol]
   Genes: OHGILKNJ_01016 and OHGILKNJ_01017 and OHGILKNJ_01225

11. L-aspartate transport via ABC system, EC 3.6.3.21
   L-Aspartate [extracellular space] + ATP [cytosol] + H2O [cytosol] => ADP [cytosol] + L-Aspartate [cytosol] + H+ [cytosol] + Phosphate [cytosol]
   Genes: OHGILKNJ_02279 or OHGILKNJ_02543 or OHGILKNJ_04494 or (OHGILKNJ_02541 and OHGILKNJ_04276) or (OHGILKNJ_04276 and OHGILKNJ_04277)

12. Biotin ABC transporter
   ATP [cytosol] + Biotin [extracellular space] + H2O [cytosol] => ADP [cytosol] + Biotin [cytosol] + H+ [cytosol] + Phosphate [cytosol]
   Genes: OHGILKNJ_04546 and OHGILKNJ_04547

13. Butanesulfonate transport via ABC system
   ATP [cytosol] + Butanesulfonate [extracellular space] + H2O [cytosol] => ADP [cytosol] + Butanesulfonate [cytosol] + H+ [cytosol] + Phosphate [cytosol]
   Genes: OHGILKNJ_03681

14. Choline transport via ABC system
   ATP [cytosol] + Choline [extracellular space] + H2O [cytosol] => ADP [cytosol] + Choline [cytosol] + H+ [cytosol] + Phosphate [cytosol]
   Genes: OHGILKNJ_02591

15. L-carnitine transport via ABC system
   ATP [cytosol] + L-Carnitine [extracellular space] + H2O [cytosol] => ADP [cytosol] + L-Carnitine [cytosol] + H+ [cytosol] + Phosphate [cytosol]
   Genes: OHGILKNJ_02591

16. Cytosine transport in via proton symport
   Cytosine [extracellular space] + H+ [extracellular space] => Cytosine [cytosol] + H+ [cytosol]
   Genes: OHGILKNJ_02131

17. L-cysteine transport via ABC system, EC 3.6.3.21
   ATP [cytosol] + L-Cysteine [extracellular space] + H2O [cytosol] => ADP [cytosol] + L-Cysteine [cytosol] + H+ [cytosol] + Phosphate [cytosol]
   Genes: OHGILKNJ_02279 or OHGILKNJ_02543 or OHGILKNJ_04494 or (OHGILKNJ_01180 and OHGILKNJ_02281 and OHGILKNJ_04496)

18. Major Facilitator(MFS) TCDB:2.A.1.14.6
   Chloride [extracellular space] <=> Chloride [cytosol]
   Genes: OHGILKNJ_04774

19. Copper export via ATPase, EC 3.6.3.4
   ATP [cytosol] + Copper [cytosol] + H2O [cytosol] => ADP [cytosol] + Copper [extracellular space] + H+ [cytosol] + Phosphate [cytosol]
   Genes: OHGILKNJ_03984

20. Dodecanoate transport via proton symport
   Dodecanoate (n-C12:0) [periplasm] + H+ [periplasm] => Dodecanoate (n-C12:0) [cytosol] + H+ [cytosol]
   Genes: OHGILKNJ_00698

21. Dipeptide transport via ABC system  ala asp
   Ala L asp L [extracellular space] + ATP [cytosol] + H2O [cytosol] => ADP [cytosol] + Ala L asp L [cytosol] + H+ [cytosol] + Phosphate [cytosol]
   Genes: OHGILKNJ_02777 and OHGILKNJ_03533 and OHGILKNJ_04202

22. Dipeptide transport via ABC system  gly glu
   ATP [cytosol] + Gly glu L [extracellular space] + H2O [cytosol] => ADP [cytosol] + Gly glu L [cytosol] + H+ [cytosol] + Phosphate [cytosol]
   Genes: OHGILKNJ_02777 and OHGILKNJ_03533 and OHGILKNJ_04202

23. Dipeptide transport via ABC system  met ala
   ATP [cytosol] + H2O [cytosol] + Met L ala L C8H16N2O3S [extracellular space] => ADP [cytosol] + H+ [cytosol] + Met L ala L C8H16N2O3S [cytosol] + Phosphate [cytosol]
   Genes: OHGILKNJ_02777 and OHGILKNJ_03533 and OHGILKNJ_04202

24. Dipeptide transport via ABC system  gly asp
   ATP [cytosol] + Gly asp L [extracellular space] + H2O [cytosol] => ADP [cytosol] + Gly asp L [cytosol] + H+ [cytosol] + Phosphate [cytosol]
   Genes: OHGILKNJ_02777 and OHGILKNJ_03533 and OHGILKNJ_04202

25. Dipeptide transport via ABC system  gly pro L
   ATP [cytosol] + Gly pro L C7H12N2O3 [extracellular space] + H2O [cytosol] => ADP [cytosol] + Gly pro L C7H12N2O3 [cytosol] + H+ [cytosol] + Phosphate [cytosol]
   Genes: OHGILKNJ_02777 and OHGILKNJ_03533 and OHGILKNJ_04202

26. Dipeptide transport via ABC system  cgly
   ATP [cytosol] + Cys Gly [extracellular space] + H2O [cytosol] => ADP [cytosol] + Cys Gly [cytosol] + H+ [cytosol] + Phosphate [cytosol]
   Genes: OHGILKNJ_02777 and OHGILKNJ_03533 and OHGILKNJ_04202

27. Dipeptide transport via ABC system  ala glu
   Ala L glu L [extracellular space] + ATP [cytosol] + H2O [cytosol] => ADP [cytosol] + Ala L glu L [cytosol] + H+ [cytosol] + Phosphate [cytosol]
   Genes: OHGILKNJ_02777 and OHGILKNJ_03533 and OHGILKNJ_04202

28. Dipeptide transport via ABC system  gly asn
   ATP [cytosol] + Gly asn L [extracellular space] + H2O [cytosol] => ADP [cytosol] + Gly asn L [cytosol] + H+ [cytosol] + Phosphate [cytosol]
   Genes: OHGILKNJ_02777 and OHGILKNJ_03533 and OHGILKNJ_04202

29. 5-Deoxy-D-ribose transport by diffusion
   5'-deoxyribose [cytosol] => 5'-deoxyribose [extracellular space]

30. 1-deoxy-d-xyluose transport
   1-deoxy-D-xylulose [extracellular space] <=> 1-deoxy-D-xylulose [periplasm]
   Genes: OHGILKNJ_00818 or OHGILKNJ_02304 or OHGILKNJ_02927 or OHGILKNJ_03395

31. Ethanesulfonate transport via ABC system
   ATP [cytosol] + Ethanesulfonate [extracellular space] + H2O [cytosol] => ADP [cytosol] + Ethanesulfonate [cytosol] + H+ [cytosol] + Phosphate [cytosol]
   Genes: OHGILKNJ_03681

32. Iron (II) transport via ABC system
   ATP [cytosol] + Fe2+ [extracellular space] + H2O [cytosol] => ADP [cytosol] + Fe2+ [cytosol] + H+ [cytosol] + Phosphate [cytosol]
   Genes: OHGILKNJ_02121 or OHGILKNJ_02159 or OHGILKNJ_02161 or (OHGILKNJ_00401 and OHGILKNJ_00549) or (OHGILKNJ_03738 and OHGILKNJ_03740)

33. Iron transport from ferric-dicitrate via ABC system
   ATP [cytosol] + Fe(III)dicitrate [extracellular space] + H2O [cytosol] => ADP [cytosol] + 2 Citrate [cytosol] + Iron (Fe3+) [cytosol] + H+ [cytosol] + Phosphate [cytosol]
   Genes: OHGILKNJ_03738 and OHGILKNJ_03740

34. Ferric iron uptake, plasma membrane
   Iron (Fe3+) [extracellular space] <=> Iron (Fe3+) [cytosol]
   Genes: OHGILKNJ_04084 or (OHGILKNJ_04084 and OHGILKNJ_04085)

35. Iron (III) transport via ABC system, EC 3.6.3.30
   ATP [cytosol] + Iron (Fe3+) [extracellular space] + H2O [cytosol] => ADP [cytosol] + Iron (Fe3+) [cytosol] + H+ [cytosol] + Phosphate [cytosol]
   Genes: OHGILKNJ_00916 or OHGILKNJ_01101 or OHGILKNJ_02591 or (OHGILKNJ_01101 and OHGILKNJ_02591)

36. Iron  III  dicitrate transport via ABC system
   ATP [cytosol] + 2 Citrate [extracellular space] + Iron (Fe3+) [extracellular space] + H2O [cytosol] => ADP [cytosol] + 2 Citrate [cytosol] + Iron (Fe3+) [cytosol] + H+ [cytosol] + Phosphate [cytosol]
   Genes: OHGILKNJ_02171 or OHGILKNJ_02591 or OHGILKNJ_03739 or (OHGILKNJ_02169 and OHGILKNJ_02171) or (OHGILKNJ_02169 and OHGILKNJ_02591) or (OHGILKNJ_02170 and OHGILKNJ_02171) or (OHGILKNJ_02170 and OHGILKNJ_02591) or (OHGILKNJ_02169 and OHGILKNJ_02170 and OHGILKNJ_02171) or (OHGILKNJ_02169 and OHGILKNJ_02170 and OHGILKNJ_02591)

37. Formate transport in via proton symport
   Formate [extracellular space] + H+ [extracellular space] => Formate [cytosol] + H+ [cytosol]
   Genes: OHGILKNJ_00668

38. D-fructose transport via PEP:Pyr PTS
   D-Fructose [extracellular space] + Phosphoenolpyruvate [cytosol] => D-Fructose 1-phosphate [cytosol] + Pyruvate [cytosol]
   Genes: OHGILKNJ_01225 or OHGILKNJ_02053 or OHGILKNJ_03830 or (OHGILKNJ_01225 and OHGILKNJ_01889) or (OHGILKNJ_01225 and OHGILKNJ_03749) or (OHGILKNJ_01225 and OHGILKNJ_03830) or (OHGILKNJ_01225 and OHGILKNJ_01889 and OHGILKNJ_03749)

39. D-galactonate transport via proton symport, reversible
   D-Galactonate [extracellular space] + H+ [extracellular space] => D-Galactonate [cytosol] + H+ [cytosol]
   Genes: OHGILKNJ_01712

40. Galactitol transport via PEP:Pyr PTS
   Galactitol [extracellular space] + Phosphoenolpyruvate [cytosol] => Galactitol 1-phosphate [cytosol] + Pyruvate [cytosol]
   Genes: OHGILKNJ_01225

41. D-galacturonate transport via proton symport, reversible
   D-Galacturonate [extracellular space] + H+ [extracellular space] => D-Galacturonate [cytosol] + H+ [cytosol]
   Genes: OHGILKNJ_04375

42. D galactose transport in via proton symport
   D-Galactose [extracellular space] + H+ [extracellular space] => D-Galactose [cytosol] + H+ [cytosol]
   Genes: OHGILKNJ_01572 or OHGILKNJ_02793

43. D-glucosamine transport via PEP:Pyr PTS
   D-Glucosamine [extracellular space] + Phosphoenolpyruvate [cytosol] => D-Glucosamine 6-phosphate [cytosol] + Pyruvate [cytosol]
   Genes: OHGILKNJ_01225 or OHGILKNJ_03631 or OHGILKNJ_03632 or (OHGILKNJ_01225 and OHGILKNJ_01889)

44. Gamma butyrobetaine transport in via ABC system
   ATP [cytosol] + Gamma-butyrobetaine [extracellular space] + H2O [cytosol] => ADP [cytosol] + Gamma-butyrobetaine [cytosol] + H+ [cytosol] + Phosphate [cytosol]
   Genes: OHGILKNJ_02591

45. D-gluconate transport via proton symport, reversible
   D-Gluconate [extracellular space] + H+ [extracellular space] => D-Gluconate [cytosol] + H+ [cytosol]
   Genes: OHGILKNJ_02608

46. D-glucuronate transport via proton symport, reversible
   D-Glucuronate [extracellular space] + H+ [extracellular space] => D-Glucuronate [cytosol] + H+ [cytosol]
   Genes: OHGILKNJ_04375

47. D-glucose transport via ABC system, EC 3.6.3.17
   ATP [cytosol] + D-Glucose [extracellular space] + H2O [cytosol] => ADP [cytosol] + D-Glucose [cytosol] + H+ [cytosol] + Phosphate [cytosol]
   Genes: OHGILKNJ_04628 or (OHGILKNJ_04626 and OHGILKNJ_04628) or (OHGILKNJ_04171 and OHGILKNJ_04172 and OHGILKNJ_04626)

48. D-glucose transport via PEP:Pyr PTS
   D-Glucose [extracellular space] + Phosphoenolpyruvate [cytosol] => D-Glucose 6-phosphate [cytosol] + Pyruvate [cytosol]
   Genes: OHGILKNJ_01225 or OHGILKNJ_02165 or OHGILKNJ_03632 or (OHGILKNJ_01225 and OHGILKNJ_04047) or (OHGILKNJ_01225 and OHGILKNJ_01889 and OHGILKNJ_04047) or (OHGILKNJ_01225 and OHGILKNJ_03524 and OHGILKNJ_04047)

49. L-glutamine transport via ABC system, EC 3.6.3.21
   ATP [cytosol] + L-Glutamine [extracellular space] + H2O [cytosol] => ADP [cytosol] + L-Glutamine [cytosol] + H+ [cytosol] + Phosphate [cytosol]
   Genes: OHGILKNJ_02278 or OHGILKNJ_02279 or OHGILKNJ_02543 or OHGILKNJ_04494 or (OHGILKNJ_02543 and OHGILKNJ_04277) or (OHGILKNJ_00824 and OHGILKNJ_01178 and OHGILKNJ_01180) or (OHGILKNJ_02544 and OHGILKNJ_04276 and OHGILKNJ_04277)

50. Glucan transport via ATP transporter
   ATP [cytosol] + Beta-1,3/1,4-glucan (Barley, n=6, Glc beta1->3,4 Glc) [extracellular space] + H2O [cytosol] => ADP [cytosol] + Beta-1,3/1,4-glucan (Barley, n=6, Glc beta1->3,4 Glc) [cytosol] + H+ [cytosol] + Phosphate [cytosol]

51. Glucan transport via ATP transporter
   ATP [cytosol] + Beta-1,3/1,4-glucan (Barley, n=4, Glc beta1->3,4 Glc) [extracellular space] + H2O [cytosol] => ADP [cytosol] + Beta-1,3/1,4-glucan (Barley, n=4, Glc beta1->3,4 Glc) [cytosol] + H+ [cytosol] + Phosphate [cytosol]

52. L-glutamate transport via ABC system, EC 3.6.3.21
   ATP [cytosol] + L-Glutamate [extracellular space] + H2O [cytosol] => ADP [cytosol] + L-Glutamate [cytosol] + H+ [cytosol] + Phosphate [cytosol]
   Genes: OHGILKNJ_02279 or OHGILKNJ_02281 or OHGILKNJ_02543 or OHGILKNJ_04494 or (OHGILKNJ_02541 and OHGILKNJ_04276) or (OHGILKNJ_04276 and OHGILKNJ_04277)

53. Na+/glutamate symport
   L-Glutamate [extracellular space] + Sodium [extracellular space] => L-Glutamate [cytosol] + Sodium [cytosol]
   Genes: OHGILKNJ_03410

54. Glycine betaine transport via ABC system
   ATP [cytosol] + Glycine betaine [extracellular space] + H2O [cytosol] => ADP [cytosol] + Glycine betaine [cytosol] + H+ [cytosol] + Phosphate [cytosol]
   Genes: OHGILKNJ_02591

55. Sn-Glycerol 3-phosphate transport via ABC system, EC 3.6.3.20
   ATP [cytosol] + Glycerol 3-phosphate [extracellular space] + H2O [cytosol] => ADP [cytosol] + Glycerol 3-phosphate [cytosol] + H+ [cytosol] + Phosphate [cytosol]
   Genes: (OHGILKNJ_01629 and OHGILKNJ_04628) or (OHGILKNJ_01628 and OHGILKNJ_01631 and OHGILKNJ_03605)

56. Glycine transport via ABC system
   ATP [cytosol] + Glycine [periplasm] + H2O [cytosol] => ADP [cytosol] + Glycine [cytosol] + H+ [cytosol] + Phosphate [cytosol]
   Genes: OHGILKNJ_01842 and OHGILKNJ_01843 and OHGILKNJ_01844 and OHGILKNJ_01845

57. Glutathione transport
   ATP [cytosol] + Reduced glutathione [extracellular space] + H2O [cytosol] => ADP [cytosol] + Reduced glutathione [cytosol] + H+ [cytosol] + Phosphate [cytosol]
   Genes: OHGILKNJ_00879 or OHGILKNJ_00933 or (OHGILKNJ_00879 and OHGILKNJ_02568) or (OHGILKNJ_00879 and OHGILKNJ_03177) or (OHGILKNJ_00879 and OHGILKNJ_04203) or (OHGILKNJ_02281 and OHGILKNJ_04496) or (OHGILKNJ_04276 and OHGILKNJ_04496) or (OHGILKNJ_00879 and OHGILKNJ_02568 and OHGILKNJ_04203) or (OHGILKNJ_00879 and OHGILKNJ_03177 and OHGILKNJ_04203)

58. H2s transport (diffusion)
   Hydrogen sulfide [cytosol] <=> Hydrogen sulfide [extracellular space]
   Genes: none (spontaneous)

59. Hexadecanoate transport via proton symport
   H+ [periplasm] + Hexadecanoate (n-C16:0) [periplasm] => H+ [cytosol] + Hexadecanoate (n-C16:0) [cytosol]
   Genes: OHGILKNJ_00709

60. Hexanesulfonate transport via ABC system
   ATP [cytosol] + H2O [cytosol] + Hexanesulfonate [extracellular space] => ADP [cytosol] + H+ [cytosol] + Hexanesulfonate [cytosol] + Phosphate [cytosol]
   Genes: OHGILKNJ_03681

61. Mercury transport
   Mercury charged 2 [extracellular space] <=> Mercury charged 2 [cytosol]

62. L-histidine transport via ABC system, EC 3.6.3.21
   ATP [cytosol] + H2O [cytosol] + L-Histidine [extracellular space] => ADP [cytosol] + H+ [cytosol] + L-Histidine [cytosol] + Phosphate [cytosol]
   Genes: OHGILKNJ_00111 or OHGILKNJ_02279 or OHGILKNJ_02281 or OHGILKNJ_02543 or OHGILKNJ_04494

63. Hydroquinone transport inout via proton symport
   H+ [extracellular space] + Hydroquinone [extracellular space] <=> H+ [cytosol] + Hydroquinone [cytosol]

64. L-isoleucine transport via ABC system
   ATP [cytosol] + H2O [cytosol] + L-Isoleucine [extracellular space] => ADP [cytosol] + H+ [cytosol] + L-Isoleucine [cytosol] + Phosphate [cytosol]
   Genes: OHGILKNJ_02279 or OHGILKNJ_02543 or OHGILKNJ_04494 or (OHGILKNJ_03206 and OHGILKNJ_03207 and OHGILKNJ_03209)

65. L isoleucine reversible transport via proton symport
   H+ [extracellular space] + L-Isoleucine [extracellular space] => H+ [cytosol] + L-Isoleucine [cytosol]
   Genes: OHGILKNJ_04385

66. Inositol transport in via ABC transport
   ATP [cytosol] + H2O [cytosol] + Myo-Inositol [extracellular space] => ADP [cytosol] + H+ [cytosol] + Myo-Inositol [cytosol] + Phosphate [cytosol]
   Genes: OHGILKNJ_01628

67. Inositol transport in via proton symport
   H+ [extracellular space] + Myo-Inositol [extracellular space] => H+ [cytosol] + Myo-Inositol [cytosol]
   Genes: OHGILKNJ_02835

68. Isethionate transport via ABC system
   ATP [cytosol] + H2O [cytosol] + Isethionate [extracellular space] => ADP [cytosol] + H+ [cytosol] + Isethionate [cytosol] + Phosphate [cytosol]
   Genes: OHGILKNJ_03681

69. Potassium transport via uniport (facilitated diffusion)
   Potassium [extracellular space] <=> Potassium [cytosol]
   Genes: OHGILKNJ_03892

70. Lactose transport via ABC system (import)
   ATP [cytosol] + H2O [cytosol] + Lactose [extracellular space] => ADP [cytosol] + H+ [cytosol] + Lactose [cytosol] + Phosphate [cytosol]
   Genes: OHGILKNJ_03605 or OHGILKNJ_04628

71. L-leucine transport via ABC system
   ATP [cytosol] + H2O [cytosol] + L-Leucine [extracellular space] => ADP [cytosol] + H+ [cytosol] + L-Leucine [cytosol] + Phosphate [cytosol]
   Genes: OHGILKNJ_02279 or OHGILKNJ_02543 or OHGILKNJ_04494 or (OHGILKNJ_03206 and OHGILKNJ_03207 and OHGILKNJ_03209)

72. L-leucine transport in via sodium symport
   L-Leucine [periplasm] + Sodium [periplasm] <=> L-Leucine [cytosol] + Sodium [cytosol]
   Genes: OHGILKNJ_02367

73. L leucine reversible transport via proton symport
   H+ [extracellular space] + L-Leucine [extracellular space] => H+ [cytosol] + L-Leucine [cytosol]
   Genes: OHGILKNJ_04385

74. Laminoribiose transport via ABC-transporter
   ATP [cytosol] + H2O [cytosol] + Laminaribiose [extracellular space] => ADP [cytosol] + H+ [cytosol] + Laminaribiose [cytosol] + Phosphate [cytosol]

75. L lysine transport out via proton antiport reversible
   H+ [extracellular space] + L-Lysine [cytosol] => H+ [cytosol] + L-Lysine [extracellular space]
   Genes: OHGILKNJ_01376 or OHGILKNJ_01578 or OHGILKNJ_02307 or OHGILKNJ_03718

76. L LACt3
   H+ [extracellular space] + L-Lactate [cytosol] => H+ [cytosol] + L-Lactate [extracellular space]
   Genes: OHGILKNJ_00960

77. MALTHPabc
   ATP [cytosol] + H2O [cytosol] + Maltoheptaose [extracellular space] => ADP [cytosol] + H+ [cytosol] + Maltoheptaose [cytosol] + Phosphate [cytosol]
   Genes: OHGILKNJ_04171 and OHGILKNJ_04172 and OHGILKNJ_04626

78. Maltohexaose transport via ABC system
   ATP [cytosol] + H2O [cytosol] + Maltohexaose [extracellular space] => ADP [cytosol] + H+ [cytosol] + Maltohexaose [cytosol] + Phosphate [cytosol]
   Genes: OHGILKNJ_01628 and OHGILKNJ_04627 and OHGILKNJ_04628

79. Maltotriose transport via ABC system, EC 3.6.3
   ATP [cytosol] + H2O [cytosol] + Maltotriose [extracellular space] => ADP [cytosol] + H+ [cytosol] + Maltotriose [cytosol] + Phosphate [cytosol]
   Genes: OHGILKNJ_01628 and OHGILKNJ_04627 and OHGILKNJ_04628

80. Maltose transport via ABC system, EC 3.6.3.19
   ATP [cytosol] + H2O [cytosol] + Maltose [extracellular space] => ADP [cytosol] + H+ [cytosol] + Maltose [cytosol] + Phosphate [cytosol]
   Genes: OHGILKNJ_01628 or OHGILKNJ_04173 or OHGILKNJ_04628 or (OHGILKNJ_03604 and OHGILKNJ_04628) or (OHGILKNJ_04626 and OHGILKNJ_04628) or (OHGILKNJ_04627 and OHGILKNJ_04628) or (OHGILKNJ_03232 and OHGILKNJ_03233 and OHGILKNJ_03234) or (OHGILKNJ_04171 and OHGILKNJ_04172 and OHGILKNJ_04626)

81. Maltose transport via PEP:Pyr PTS
   Maltose [extracellular space] + Phosphoenolpyruvate [cytosol] => Maltose 6'-phosphate [cytosol] + Pyruvate [cytosol]
   Genes: (OHGILKNJ_01225 and OHGILKNJ_01889) or (OHGILKNJ_01225 and OHGILKNJ_03524 and OHGILKNJ_04047)

82. D-mannose transport via PEP:Pyr PTS
   D-Mannose [extracellular space] + Phosphoenolpyruvate [cytosol] => D-Mannose 6-phosphate [cytosol] + Pyruvate [cytosol]
   Genes: OHGILKNJ_01225 or (OHGILKNJ_01225 and OHGILKNJ_04047) or (OHGILKNJ_02052 and OHGILKNJ_02054) or (OHGILKNJ_01225 and OHGILKNJ_01889 and OHGILKNJ_03749)

83. D-methionine transport via ABC system
   ATP [cytosol] + H2O [cytosol] + D-Methionine [extracellular space] => ADP [cytosol] + H+ [cytosol] + D-Methionine [cytosol] + Phosphate [cytosol]
   Genes: OHGILKNJ_03676 or OHGILKNJ_03794 or (OHGILKNJ_00990 and OHGILKNJ_03555) or (OHGILKNJ_02197 and OHGILKNJ_02198) or (OHGILKNJ_00990 and OHGILKNJ_00991 and OHGILKNJ_00992) or (OHGILKNJ_02196 and OHGILKNJ_03556 and OHGILKNJ_04508) or (OHGILKNJ_00987 and OHGILKNJ_04494 and OHGILKNJ_04496 and OHGILKNJ_04497)

84. L-Methionine S-oxide transport via ABC system
   ATP [cytosol] + H2O [cytosol] + L-Methionine Sulfoxide [extracellular space] => ADP [cytosol] + H+ [cytosol] + L-Methionine Sulfoxide [cytosol] + Phosphate [cytosol]
   Genes: OHGILKNJ_00990

85. L-Methionine R-oxide transport via ABC system
   ATP [cytosol] + H2O [cytosol] + L-methionine-R-sulfoxide [extracellular space] => ADP [cytosol] + H+ [cytosol] + L-methionine-R-sulfoxide [cytosol] + Phosphate [cytosol]
   Genes: OHGILKNJ_00990

86. L-methionine transport via ABC system
   ATP [cytosol] + H2O [cytosol] + L-Methionine [extracellular space] => ADP [cytosol] + H+ [cytosol] + L-Methionine [cytosol] + Phosphate [cytosol]
   Genes: OHGILKNJ_02197 or OHGILKNJ_02198 or OHGILKNJ_02279 or OHGILKNJ_02543 or OHGILKNJ_03674 or OHGILKNJ_03676 or OHGILKNJ_03794 or OHGILKNJ_04494 or (OHGILKNJ_00990 and OHGILKNJ_02197) or (OHGILKNJ_02197 and OHGILKNJ_02198) or (OHGILKNJ_02198 and OHGILKNJ_03794) or (OHGILKNJ_03674 and OHGILKNJ_03794) or (OHGILKNJ_00990 and OHGILKNJ_00991 and OHGILKNJ_00992) or (OHGILKNJ_00990 and OHGILKNJ_02197 and OHGILKNJ_02198) or (OHGILKNJ_00987 and OHGILKNJ_04494 and OHGILKNJ_04496 and OHGILKNJ_04497)

87. Magnesium transport in/out via permease (no H+)
   Magnesium [cytosol] <=> Magnesium [extracellular space]
   Genes: OHGILKNJ_02772 or OHGILKNJ_03506

88. Mannitol transport via PEP:Pyr PTS
   D-Mannitol [extracellular space] + Phosphoenolpyruvate [cytosol] => D-Mannitol 1-phosphate [cytosol] + Pyruvate [cytosol]
   Genes: OHGILKNJ_01225 or (OHGILKNJ_01225 and OHGILKNJ_01889) or (OHGILKNJ_01225 and OHGILKNJ_02055)

89. Manganese transport via ABC system, EC 3.6.3.35
   ATP [cytosol] + H2O [cytosol] + Manganese [extracellular space] => ADP [cytosol] + H+ [cytosol] + Manganese [cytosol] + Phosphate [cytosol]
   Genes: OHGILKNJ_00180 or OHGILKNJ_02434 or (OHGILKNJ_02433 and OHGILKNJ_02435)

90. T06232b, EC 3.6.3.29
   ATP [cytosol] + H2O [cytosol] + Molybdate [cytosol] => ADP [cytosol] + H+ [cytosol] + Molybdate [extracellular space] + Phosphate [cytosol]
   Genes: OHGILKNJ_00918

91. Methanesulfonate transport via ABC system
   ATP [cytosol] + H2O [cytosol] + Methanesulfonate [extracellular space] => ADP [cytosol] + H+ [cytosol] + Methanesulfonate [cytosol] + Phosphate [cytosol]
   Genes: OHGILKNJ_03681

92. NADH: quinone oxidoreductas, NQR-type
   4 H+ [cytosol] + Sodium [cytosol] + NADH [cytosol] + Ubiquinone-8 [cytosol] => 3 H+ [periplasm] + Sodium [periplasm] + NAD+ [cytosol] + Ubiquinol-8 [cytosol]
   Genes: OHGILKNJ_03481

93. Nickel transport via ABC system, EC 3.6.3.24
   ATP [cytosol] + H2O [cytosol] + Nickel [extracellular space] => ADP [cytosol] + H+ [cytosol] + Nickel [cytosol] + Phosphate [cytosol]
   Genes: OHGILKNJ_02591 or OHGILKNJ_03177 or (OHGILKNJ_03176 and OHGILKNJ_03177 and OHGILKNJ_03669)

94. Octadecanoate transport via proton symport
   H+ [periplasm] + Octadecanoate (n-C18:0) [periplasm] => H+ [cytosol] + Octadecanoate (n-C18:0) [cytosol]
   Genes: OHGILKNJ_00708

95. Octadecenoate transport via proton symport
   H+ [periplasm] + Octadecenoate (n-C18:1) [periplasm] => H+ [cytosol] + Octadecenoate (n-C18:1) [cytosol]
   Genes: OHGILKNJ_00708

96. Phosphate transport via ABC system, EC 3.6.3.27
   ATP [cytosol] + H2O [cytosol] + Phosphate [extracellular space] => ADP [cytosol] + H+ [cytosol] + 2 Phosphate [cytosol]
   Genes: OHGILKNJ_00588 or OHGILKNJ_02591

97. Phosphate transport in/out via three Na+ symporter
   3 Sodium [extracellular space] + Phosphate [extracellular space] => 3 Sodium [cytosol] + Phosphate [cytosol]
   Genes: OHGILKNJ_01432

98. Tripeptide Opp3 transport
   ATP [cytosol] + H2O [cytosol] + Proline-histidine-glutamine tripeptide [extracellular space] => ADP [cytosol] + H+ [cytosol] + Phosphate [cytosol] + Proline-histidine-glutamine tripeptide [cytosol]
   Genes: OHGILKNJ_02776 and OHGILKNJ_02777

99. L-proline transport via ABC system
   ATP [cytosol] + H2O [cytosol] + L-Proline [extracellular space] => ADP [cytosol] + H+ [cytosol] + Phosphate [cytosol] + L-Proline [cytosol]
   Genes: OHGILKNJ_02279 or OHGILKNJ_02543 or OHGILKNJ_02591 or OHGILKNJ_04494

100. Putrescine transport via ABC system, EC 3.6.3.31
   ATP [cytosol] + H2O [cytosol] + Putrescine [extracellular space] => ADP [cytosol] + H+ [cytosol] + Phosphate [cytosol] + Putrescine [cytosol]
   Genes: OHGILKNJ_00916 or OHGILKNJ_01028 or OHGILKNJ_04130 or (OHGILKNJ_00918 and OHGILKNJ_04130)

101. Riboflavin transport in via proton symport
   H+ [extracellular space] + Riboflavin C17H20N4O6 [extracellular space] => H+ [cytosol] + Riboflavin C17H20N4O6 [cytosol]
   Genes: OHGILKNJ_04547

102. L-rhamnose transport (ATP-dependent)
   ATP [cytosol] + H2O [cytosol] + L-Rhamnose [extracellular space] => ADP [cytosol] + H+ [cytosol] + Phosphate [cytosol] + L-Rhamnose [cytosol]
   Genes: OHGILKNJ_02776

103. Nicotinamide riboside transport into periplasm
   N Ribosylnicotinamide [extracellular space] => N Ribosylnicotinamide [periplasm]

104. Nicotinamide riboside transport
   N Ribosylnicotinamide [periplasm] => N Ribosylnicotinamide [cytosol]
   Genes: OHGILKNJ_02720

105. SALCt
   Salicylate [extracellular space] <=> Salicylate [cytosol]

106. Tripeptide transport
   ATP [cytosol] + H2O [cytosol] + Serine-glutamine-glycine tripeptide [extracellular space] => ADP [cytosol] + H+ [cytosol] + Phosphate [cytosol] + Serine-glutamine-glycine tripeptide [cytosol]
   Genes: OHGILKNJ_02776 and OHGILKNJ_02777

107. SKMt2
   H+ [extracellular space] + Shikimate [extracellular space] => H+ [cytosol] + Shikimate [cytosol]
   Genes: OHGILKNJ_01589

108. Siderophore Mediated Iron Acquisition: Staphyloferrin A transport via ABC
   ATP [cytosol] + H2O [cytosol] + Iron bound extracellular staphyloferrin B [extracellular space] => ADP [cytosol] + Fe2+ [cytosol] + H+ [cytosol] + Phosphate [cytosol] + Staphyloferrin B [cytosol]
   Genes: OHGILKNJ_03738 and OHGILKNJ_03740

109. STFRNBt
   Staphyloferrin B [cytosol] => Staphyloferrin B [extracellular space]
   Genes: OHGILKNJ_02339

110. Sulfate transport in via proton symport
   H+ [extracellular space] + Sulfate [extracellular space] => H+ [cytosol] + Sulfate [cytosol]
   Genes: OHGILKNJ_03346

111. Spermidine transport via ABC system, EC 3.6.3.31
   ATP [cytosol] + H2O [cytosol] + Spermidine [extracellular space] => ADP [cytosol] + H+ [cytosol] + Phosphate [cytosol] + Spermidine [cytosol]
   Genes: OHGILKNJ_00916 or OHGILKNJ_01028 or OHGILKNJ_04130 or (OHGILKNJ_00918 and OHGILKNJ_04130)

112. Sucrose ABC transporter (periplasm)
   ATP [cytosol] + H2O [cytosol] + Sucrose [periplasm] => ADP [cytosol] + H+ [cytosol] + Phosphate [cytosol] + Sucrose [cytosol]
   Genes: OHGILKNJ_04626

113. Sucrose transport via PEP:Pyr PTS
   Phosphoenolpyruvate [cytosol] + Sucrose [extracellular space] => Pyruvate [cytosol] + Sucrose 6-phosphate [cytosol]
   Genes: OHGILKNJ_01225 or (OHGILKNJ_01225 and OHGILKNJ_03632) or (OHGILKNJ_01225 and OHGILKNJ_04175) or (OHGILKNJ_00515 and OHGILKNJ_01225 and OHGILKNJ_01889) or (OHGILKNJ_01225 and OHGILKNJ_01889 and OHGILKNJ_04175)

114. Sulfoacetate transport via ABC system
   ATP [cytosol] + H2O [cytosol] + Sulfoacetate [extracellular space] => ADP [cytosol] + H+ [cytosol] + Phosphate [cytosol] + Sulfoacetate [cytosol]
   Genes: OHGILKNJ_03681

115. Sulfate transport via ABC system, EC 3.6.3.25
   ATP [cytosol] + H2O [cytosol] + Sulfate [extracellular space] => ADP [cytosol] + H+ [cytosol] + Phosphate [cytosol] + Sulfate [cytosol]
   Genes: OHGILKNJ_00916 or OHGILKNJ_03681 or (OHGILKNJ_00918 and OHGILKNJ_01028)

116. Sulfur diffusion
   Sulfur [extracellular space] <=> Sulfur [cytosol]
   Genes: none (spontaneous)

117. Taurine transport via ABC system, EC 3.6.3.36
   ATP [cytosol] + H2O [cytosol] + Taurine [extracellular space] => ADP [cytosol] + H+ [cytosol] + Phosphate [cytosol] + Taurine [cytosol]
   Genes: OHGILKNJ_03681 or (OHGILKNJ_03682 and OHGILKNJ_03753) or (OHGILKNJ_03682 and OHGILKNJ_03791)

118. Trehalose  transport via ABC system
   ATP [cytosol] + H2O [cytosol] + Trehalose [extracellular space] => ADP [cytosol] + H+ [cytosol] + Phosphate [cytosol] + Trehalose [cytosol]
   Genes: OHGILKNJ_04171 and OHGILKNJ_04172 and OHGILKNJ_04626

119. Trehalose transport via PEP:Pyr PTS, EC 2.7.1.69
   Phosphoenolpyruvate [cytosol] + Trehalose [extracellular space] => Pyruvate [cytosol] + Alpha,alpha'-Trehalose 6-phosphate [cytosol]
   Genes: OHGILKNJ_01225 or OHGILKNJ_03524 or (OHGILKNJ_01225 and OHGILKNJ_01889)

120. Thiosulfate transport via ABC system, EC 3.6.3.25
   ATP [cytosol] + H2O [cytosol] + Thiosulfate [extracellular space] => ADP [cytosol] + H+ [cytosol] + Phosphate [cytosol] + Thiosulfate [cytosol]
   Genes: OHGILKNJ_03681

121. Tetradecanoate transport via proton symport
   H+ [periplasm] + Tetradecanoate (n-C14:0) [periplasm] => H+ [cytosol] + Tetradecanoate (n-C14:0) [cytosol]
   Genes: OHGILKNJ_00698

122. L-valine transport via ABC system
   ATP [cytosol] + H2O [cytosol] + L-Valine [extracellular space] => ADP [cytosol] + H+ [cytosol] + Phosphate [cytosol] + L-Valine [cytosol]
   Genes: OHGILKNJ_02279 or OHGILKNJ_02543 or OHGILKNJ_04494 or (OHGILKNJ_03206 and OHGILKNJ_03207 and OHGILKNJ_03209)

123. L valine reversible transport via proton symport
   H+ [extracellular space] + L-Valine [extracellular space] => H+ [cytosol] + L-Valine [cytosol]
   Genes: OHGILKNJ_04385

124. Xylotriose ABC transport
   ATP [cytosol] + H2O [cytosol] + Xylotriose [extracellular space] => ADP [cytosol] + H+ [cytosol] + Phosphate [cytosol] + Xylotriose [cytosol]

125. Oligo-xylan ABC transport
   ATP [cytosol] + H2O [cytosol] + Xylan (4 backbone units, 1 glcur side chain) [extracellular space] => ADP [cytosol] + H+ [cytosol] + Phosphate [cytosol] + Xylan (4 backbone units, 1 glcur side chain) [cytosol]
   Genes: OHGILKNJ_02776

126. Xylobiose ABC transport
   ATP [cytosol] + H2O [cytosol] + Xylobiose [extracellular space] => ADP [cytosol] + H+ [cytosol] + Phosphate [cytosol] + Xylobiose [cytosol]

127. D-xylose transport via ABC system
   ATP [cytosol] + H2O [cytosol] + D-Xylose [extracellular space] => ADP [cytosol] + H+ [cytosol] + Phosphate [cytosol] + D-Xylose [cytosol]
   Genes: OHGILKNJ_02776 or (OHGILKNJ_00323 and OHGILKNJ_03655 and OHGILKNJ_04263)

128. D-xylose transport in via proton symport
   H+ [extracellular space] + D-Xylose [extracellular space] => H+ [cytosol] + D-Xylose [cytosol]
   Genes: OHGILKNJ_01572 or OHGILKNJ_02793 or OHGILKNJ_03605

129. Zinc transport via ABC system, EC 3.6.3.5
   ATP [cytosol] + H2O [cytosol] + Zinc [extracellular space] => ADP [cytosol] + H+ [cytosol] + Phosphate [cytosol] + Zinc [cytosol]
   Genes: OHGILKNJ_02591

130. Acetoin transport via ABC system
   R Acetoin [extracellular space] + ATP [cytosol] + H2O [cytosol] => R Acetoin [cytosol] + ADP [cytosol] + H+ [cytosol] + Phosphate [cytosol]
   Genes: OHGILKNJ_03142 or (OHGILKNJ_03142 and OHGILKNJ_03143)

131. Acetoin efflux  via ABC system
   R Acetoin [cytosol] + ATP [cytosol] + H2O [cytosol] => R Acetoin [extracellular space] + ADP [cytosol] + H+ [cytosol] + Phosphate [cytosol]
   Genes: OHGILKNJ_03142 and OHGILKNJ_03143

132. Cobalt (Co+2) transport via diffusion (extracellular to cytoplasm)
   Co2+ [cytosol] <=> Co2+ [extracellular space]
   Genes: OHGILKNJ_02772

133. Cobalt transport via ABC system
   ATP [cytosol] + Co2+ [extracellular space] + H2O [cytosol] => ADP [cytosol] + Co2+ [cytosol] + H+ [cytosol] + Phosphate [cytosol]
   Genes: OHGILKNJ_04683 or (OHGILKNJ_04547 and OHGILKNJ_04548)

134. D-ribose transport via ABC system, EC 3.6.3.17
   ATP [cytosol] + H2O [cytosol] + D-Ribose [extracellular space] => ADP [cytosol] + H+ [cytosol] + Phosphate [cytosol] + D-Ribose [cytosol]
   Genes: OHGILKNJ_04628 or (OHGILKNJ_01089 and OHGILKNJ_01090) or (OHGILKNJ_02582 and OHGILKNJ_04268) or (OHGILKNJ_04626 and OHGILKNJ_04628) or (OHGILKNJ_00128 and OHGILKNJ_01090 and OHGILKNJ_04268) or (OHGILKNJ_01088 and OHGILKNJ_01089 and OHGILKNJ_02582) or (OHGILKNJ_01088 and OHGILKNJ_02582 and OHGILKNJ_04263) or (OHGILKNJ_02581 and OHGILKNJ_02582 and OHGILKNJ_03658) or (OHGILKNJ_04171 and OHGILKNJ_04172 and OHGILKNJ_04626)

135. D ribose transport out via ABC system
   ATP [cytosol] + H2O [cytosol] + D-Ribose [cytosol] => ADP [cytosol] + H+ [cytosol] + Phosphate [cytosol] + D-Ribose [extracellular space]
   Genes: OHGILKNJ_01088 and OHGILKNJ_01089 and OHGILKNJ_02582